Path2Models BMID000000141029: Glycosaminoglycan degradation
Organism: Burkholderia pseudomallei (strain 1710b)
2 reactions and 1 gene.
The model assigns no subsystems; reactions are grouped by the KEGG pathway of their KEGG reaction, so a group may be only a fragment of its pathway. Arrows are two-way because the pipeline did not curate directions.

1. R07809_c (MNXR17571_i), EC 3.2.1.52
   H2O + MNXM9280 <=> N-acetyl-D-galactosamine + MNXM9325  (intracellular)
   Genes: BURPS1710b_0725

2. R07810_c (MNXR17572_i), EC 3.2.1.52
   H2O + MNXM7904 <=> N-acetyl-D-galactosamine + MNXM9325  (intracellular)
   Genes: BURPS1710b_0725